2015_08_10_model (marichards/methanococcus): Unsaturated Fatty Acid Biosynthesis; Biotin Biosynthesis
Organism: an organism or community that the file does not name
10 reactions and 1 gene.

1. FACOAL150(ISO), EC 6.2.1.3
   H + CoA + ATP + fa3 -> PPi + AMP + Iso C150 CoA C36H60N7O17P3S1  (cytosol)
   Genes: mmp0566

2. FACOAL160(ISO), EC 6.2.1.3
   H + CoA + ATP + fa6 -> PPi + AMP + Iso C160 CoA C37H62N7O17P3S1  (cytosol)
   Genes: mmp0566

3. FACOAL170(ISO), EC 6.2.1.3
   H + CoA + ATP + fa11 -> PPi + AMP + Iso C170 CoA C38H64N7O17P3S1  (cytosol)
   Genes: mmp0566

4. fatty-acid--CoA ligase (octadecanoate), EC 6.2.1.3
   H + CoA + ATP + Octadecanoate (n-C18:0) -> PPi + AMP + Stearyl CoA n C180CoA C39H66N7O17P3S  (cytosol)
   Genes: mmp0566

5. FACOAL140(ISO), EC 6.2.1.3
   H + CoA + ATP + fa1 -> PPi + AMP + Iso C140 CoA C35H58N7O17P3S1  (cytosol)
   Genes: mmp0566

6. FACOAL150(anteiso), EC 6.2.1.3
   H + CoA + ATP + fa4 -> PPi + AMP + Anteiso C150 CoA C36H60N7O17P3S1  (cytosol)
   Genes: mmp0566

7. FACOAL170(anteiso), EC 6.2.1.3
   H + CoA + ATP + fa12 -> PPi + AMP + Anteiso C170 CoA C38H64N7O17P3S1  (cytosol)
   Genes: mmp0566

8. fatty-acid--CoA ligase (tetradecanoate), EC 6.2.1.3
   H + CoA + ATP + Myristic_acid -> PPi + AMP + Myristoyl-CoA  (cytosol)
   Genes: mmp0566

9. fatty-acid--CoA ligase (octadecenoate), EC 6.2.1.3
   H + CoA + ATP + octadecenoate -> PPi + AMP + Octadecenoyl-CoA  (cytosol)
   Genes: mmp0566

10. fatty-acid--CoA ligase (hexadecenoate), peroxisomal, EC 6.2.1.3
   H + CoA + ATP + hexadecenoate -> PPi + AMP + Hexadecenoyl-CoA  (cytosol)
   Genes: mmp0566